Porphyrin and chlorophyll metabolism in Lacticaseibacillus casei
Subsystem of Lactobacillus casei strain Lc1542 (Tjmoutinho/Lactobacillus), a genome-scale metabolic model of Lacticaseibacillus casei. It holds 14 reactions and 3 genes.
The model file names no subsystems; reactions are grouped by the subsystem or pathway that their identifiers have in BiGG, VMH, KEGG or MetaCyc, so a group may be only a fragment of its pathway.

1. L-Glutamate:tRNA(Glu) ligase (AMP-forming), EC 6.1.1.17, 6.1.1.24
   ATP + L-Glutamate + tRNA-Glu => PPi + AMP + H+ + L-Glutamyl-tRNA-Glu  (cytosol)
   Genes: 1582__SBML_DOT0SBML_DOT__peg_._2060

2. Coproporphyrinogen:oxygen oxidoreductase(decarboxylating), EC 1.3.3.3
   O2 + 2 H+ + CoproporphyrinogenIII <=> 2 H2O + 2 CO2 + ProtoporphyrinogenIX  (cytosol)
   Genes: 1582__SBML_DOT0SBML_DOT__peg_._1275

3. protoheme ferro-lyase (protoporphyrin-forming), EC 4.99.1.1
   Protoporphyrin + Fe2+ <=> Heme + 2 H+  (cytosol)
   Genes: 1582__SBML_DOT0SBML_DOT__peg_._1657

4. Uroporphyrinogen-III carboxy-lyase, EC 4.1.1.37
   4 CO2 + CoproporphyrinogenIII => 4 H+ + UroporphyrinogenIII  (cytosol)

5. S-Adenosyl-L-methionine:uroporphyrin-III C-methyltransferase, EC 2.1.1.107
   2 S-Adenosyl-L-methionine + UroporphyrinogenIII => 2 S-Adenosyl-homocysteine + H+ + Precorrin 2  (cytosol)

6. S-Adenosyl-L-methionine:uroporphyrin-III C-methyltransferase, EC 1.3.1.76
   NAD + Precorrin 2 => NADH + 2 H+ + Sirohydrochlorin  (cytosol)

7. S-Adenosyl-L-methionine:uroporphyrin-III C-methyltransferase, EC 4.99.1.4
   Sirohydrochlorin + Fe2+ => 2 H+ + Siroheme  (cytosol)

8. Protoporphyrinogen-IX:oxygen oxidoreductase, EC 1.3.3.4
   6 H2O + 2 Protoporphyrin => 3 O2 + 2 ProtoporphyrinogenIX  (cytosol)

9. ATP:cobinamide Cobeta-adenosyltransferase, EC 2.5.1.17
   ATP + H+ + Cobinamide => Triphosphate + Adenosyl cobinamide  (cytosol)

10. rxn04413, EC 2.7.1.156
   GTP + Adenosyl cobinamide => GDP + H+ + Adenosyl cobinamide phosphate  (cytosol)

11. Adenosyl cobinamide phosphate guanyltransferase, EC 2.7.7.62
   GTP + Adenosyl cobinamide phosphate => PPi + H+ + Adenosylcobinamide-GDP  (cytosol)

12. Adenosylcobalamin 5'-phosphate synthase, EC 2.7.8.26
   alpha-Ribazole + Adenosylcobinamide-GDP => H+ + GMP + Calomide  (cytosol)

13. Nicotinate-nucleotide:dimethylbenzimidazole phospho-D-ribosyltransferase, EC 2.4.2.21
   Nicotinate ribonucleotide + Dimethylbenzimidazole => H+ + Niacin + alpha-Ribazole 5'-phosphate  (cytosol)

14. alpha-ribazole 5-phosphate phosphatase, EC 3.1.3.73
   H2O + alpha-Ribazole 5'-phosphate => Phosphate + alpha-Ribazole  (cytosol)

Genes: 1582__SBML_DOT0SBML_DOT__peg_._2060, 1582__SBML_DOT0SBML_DOT__peg_._1275, 1582__SBML_DOT0SBML_DOT__peg_._1657